A KEGG organism pathway
Organism: Escherichia coli APEC O1 (APEC) (Prokaryotes > Bacteria > Enterobacteria > Escherichia)
Projected from a reference pathway through KEGG orthologs, so not all of it need apply to this organism.

[Reaction sequence 1]
1) Acetyl-CoA + Oxaloacetate <=> Citrate. Citrate + CoA <=> Acetyl-CoA + H2O + Oxaloacetate (R00351, EC 2.3.3.1, 2.3.3.5). Catalysed by citrate synthase: gltA (APECO1_1358); 2-methylcitrate synthase: prpC (APECO1_1656).
2) Citrate <=> cis-Aconitate. Citrate <=> cis-Aconitate + H2O (R01325, EC 4.2.1.3). Catalysed by aconitate hydratase 2 / 2-methylisocitrate dehydratase: acnB (APECO1_1867); aconitate hydratase A / 2-methylisocitrate dehydratase: acnA (APECO1_436).
3) cis-Aconitate <=> Isocitrate. Isocitrate <=> cis-Aconitate + H2O (R01900, EC 4.2.1.3). Catalysed by aconitate hydratase 2 / 2-methylisocitrate dehydratase: acnB; aconitate hydratase A / 2-methylisocitrate dehydratase: acnA.
4) Isocitrate => Glyoxylate. Isocitrate <=> Succinate + Glyoxylate (R00479, EC 4.1.3.1). Catalysed by isocitrate/methylisocitrate lyase: aceA (APECO1_2461).
5) Acetyl-CoA + Glyoxylate <=> (S)-Malate. (S)-Malate + CoA <=> Acetyl-CoA + H2O + Glyoxylate (R00472, EC 2.3.3.9). Catalysed by malate synthase: aceB (APECO1_2462), glcB (APECO1_3451).
6) (S)-Malate <=> Oxaloacetate. (S)-Malate + NAD+ <=> Oxaloacetate + NADH + H+ (R00342, EC 1.1.1.37). Catalysed by malate dehydrogenase: mdh (APECO1_3208).

[Further reactions]
- Acetyl-CoA => Acetoacetyl-CoA. 2 Acetyl-CoA <=> CoA + Acetoacetyl-CoA (R00238, EC 2.3.1.9). Catalysed by acetyl-CoA C-acetyltransferase: yqeF (APECO1_3662), atoB (APECO1_4335).
- (R)-Methylmalonyl-CoA <=> Succinyl-CoA (R00833, EC 5.4.99.2). Catalysed by methylmalonyl-CoA mutase: APECO1_3613.
- 2-Phosphoglycolate => Glycolate. 2-Phosphoglycolate + H2O <=> Glycolate + Orthophosphate (R01334, EC 3.1.3.18). Catalysed by phosphoglycolate phosphatase: gph (APECO1_3078).
- Glycolate + Oxygen <=> Glyoxylate + Hydrogen peroxide (R00475, EC 1.1.3.15). Catalysed by glycolate dehydrogenase FAD-linked subunit: glcD (APECO1_3448); glycolate dehydrogenase FAD-binding subunit: glcF (APECO1_3449).
- Hydrogen peroxide => Oxygen. 2 Hydrogen peroxide <=> Oxygen + 2 H2O (R00009, EC 1.11.1.6). Catalysed by catalase: katE (APECO1_801).
- Glycine => L-Serine. 5,10-Methylenetetrahydrofolate + Glycine + H2O <=> Tetrahydrofolate + L-Serine (R00945, EC 2.1.2.1). Catalysed by glycine hydroxymethyltransferase: glyA (APECO1_3980).
- Hydroxypyruvate => D-Glycerate. D-Glycerate + NAD+ <=> Hydroxypyruvate + NADH + H+ (R01388, EC 1.1.1.81). Catalysed by glyoxylate/hydroxypyruvate/2-ketogluconate reductase: tkrA (APECO1_2895); glyoxylate/hydroxypyruvate reductase: ycdW (APECO1_118).
- Hydroxypyruvate => D-Glycerate. D-Glycerate + NADP+ <=> Hydroxypyruvate + NADPH + H+ (R01392, EC 1.1.1.79, 1.1.1.81). Catalysed by glyoxylate/hydroxypyruvate/2-ketogluconate reductase: tkrA; glyoxylate/hydroxypyruvate reductase: ycdW.
- Glycine => Ammonia. Glycine + Tetrahydrofolate + NAD+ <=> 5,10-Methylenetetrahydrofolate + Ammonia + CO2 + NADH + H+ (R01221, EC 1.4.1.27). Catalysed by glycine cleavage system P protein (glycine dehydrogenase): gcvP (APECO1_3625); dihydrolipoyl dehydrogenase: lpd (APECO1_1869), APECO1_2408; glycine cleavage system T protein (aminomethyltransferase): gcvT (APECO1_3623); glycine cleavage system H protein: gcvH (APECO1_3624).
- Glyoxylate => 2-Hydroxy-3-oxopropanoate. 2 Glyoxylate <=> 2-Hydroxy-3-oxopropanoate + CO2 (R00013, EC 4.1.1.47). Catalysed by tartronate-semialdehyde synthase: gcl (APECO1_1507), gclA (APECO1_2095).
- Formate <=> CO2. Formate + NAD+ <=> H+ + CO2 + NADH (R00519, EC 1.17.1.9). Catalysed by formate dehydrogenase major subunit: fdoG (APECO1_2571), fdoG (APECO1_25712); formate dehydrogenase iron-sulfur subunit: fdoH (APECO1_2572); formate dehydrogenase subunit gamma: fdoI (APECO1_2573).
- Oxalyl-CoA => Formyl-CoA. Oxalyl-CoA <=> Formyl-CoA + CO2 (R01908, EC 4.1.1.8). Catalysed by oxalyl-CoA decarboxylase: APECO1_4163.
- Formyl-CoA => Oxalyl-CoA + Formate. Formyl-CoA + Oxalate <=> Formate + Oxalyl-CoA (R07290, EC 2.8.3.16). Catalysed by formyl-CoA transferase: yfdW (APECO1_4162).
- Glycolaldehyde <=> Glycolate. Glycolaldehyde + NAD+ + H2O <=> Glycolate + NADH + H+ (R01333, EC 1.2.1.21). Catalysed by lactaldehyde dehydrogenase / glycolaldehyde dehydrogenase: aldA (APECO1_566).
- Glycolate <=> Glyoxylate. Glycolate + NADP+ <=> Glyoxylate + NADPH + H+ (R00465, EC 1.1.1.79). Catalysed by glyoxylate/hydroxypyruvate/2-ketogluconate reductase: tkrA; glyoxylate/hydroxypyruvate reductase: ycdW.
- Glycolate => Glyoxylate. Glycolate + Acceptor <=> Glyoxylate + Reduced acceptor (R00476, EC 1.1.99.14). Catalysed by glycolate dehydrogenase FAD-linked subunit: glcD; glycolate dehydrogenase FAD-binding subunit: glcF.
- L-Glutamate => L-Glutamine. ATP + L-Glutamate + Ammonia <=> ADP + Orthophosphate + L-Glutamine (R00253, EC 6.3.1.2). Catalysed by glutamine synthetase: glnA (APECO1_2592).
- Hydroxypyruvate <=> 2-Hydroxy-3-oxopropanoate (R01394, EC 5.3.1.22). Catalysed by hydroxypyruvate isomerase: hyi (APECO1_1506), gclR (APECO1_2096).
- D-Glycerate <=> 2-Hydroxy-3-oxopropanoate. D-Glycerate + NAD+ <=> 2-Hydroxy-3-oxopropanoate + NADH + H+ (R01745, EC 1.1.1.60). Catalysed by 2-hydroxy-3-oxopropionate reductase: ybbQ (APECO1_1505), ghbD (APECO1_2097), yhaE (APECO1_3302).
- D-Glycerate <=> 2-Hydroxy-3-oxopropanoate. D-Glycerate + NADP+ <=> 2-Hydroxy-3-oxopropanoate + NADPH + H+ (R01747, EC 1.1.1.60). Catalysed by 2-hydroxy-3-oxopropionate reductase: ybbQ, ghbD, yhaE.
- D-Glycerate => 2-Phospho-D-glycerate. D-Glycerate + ATP <=> 2-Phospho-D-glycerate + ADP (R08572, EC 2.7.1.165). Catalysed by glycerate 2-kinase: glxK (APECO1_1501), gclK (APECO1_2098), garK (APECO1_3303).
- Acetate => Acetyl-CoA. ATP + Acetate + CoA <=> AMP + Diphosphate + Acetyl-CoA (R00235, EC 6.2.1.1). Catalysed by acetyl-CoA synthetase: acs (APECO1_2386).
- (R,R)-Tartaric acid <=> Oxaloacetate. (R,R)-Tartaric acid <=> Oxaloacetate + H2O (R00339, EC 4.2.1.32). Catalysed by L(+)-tartrate dehydratase alpha subunit: ttdA (APECO1_3353); L(+)-tartrate dehydratase beta subunit: ttdB (APECO1_3352).
- 4-Hydroxy-2-oxoglutarate <=> Pyruvate + Glyoxylate (R00470, EC 4.1.3.42). Catalysed by 2-dehydro-3-deoxyphosphogluconate aldolase / (4S)-4-hydroxy-2-oxoglutarate aldolase: eda (APECO1_900).
- N-Formylderivatives => Formate. 10-Formyltetrahydrofolate + H2O <=> Formate + Tetrahydrofolate (R00944, EC 3.5.1.10). Catalysed by formyltetrahydrofolate deformylase: purU (APECO1_346).
- Ethylene glycol <=> Glycolaldehyde. Ethylene glycol + NAD+ <=> Glycolaldehyde + NADH + H+ (R01781, EC 1.1.1.77). Catalysed by lactaldehyde reductase: fucO (APECO1_3732).

[Compounds on the reference map, across all species]
Oxygen; CO2; Ammonia; Pyruvate; Acetyl-CoA; L-Glutamate; 2-Oxoglutarate; Hydrogen peroxide; Acetate; Oxaloacetate; Glycine; Succinate; Glyoxylate; L-Aspartate; Formate; L-Glutamine; L-Serine; Succinyl-CoA; Propanoyl-CoA; Glycerone phosphate; Butanoyl-CoA; (S)-Malate; Citrate; Glycolate; Hydroxypyruvate; 3-Phospho-D-glycerate; Oxalate; D-Glycerate; Glycolaldehyde; Isocitrate; Oxalyl-CoA; Acetoacetyl-CoA; cis-Aconitate; meso-Tartaric acid; 2-Phospho-D-glycerate; (S)-Methylmalonyl-CoA; Formyl-CoA; Crotonoyl-CoA; Pentanoyl-CoA; (R,R)-Tartaric acid; Dihydroxyfumarate; 2-Phosphoglycolate; 4-Hydroxy-2-oxoglutarate; 2-Hydroxy-3-oxopropanoate; D-Ribulose 1,5-bisphosphate; (R)-Methylmalonyl-CoA; Ethylene glycol; Mesaconate; 3-Ethylmalate; 3-Oxalomalate; 3-Propylmalate; Formyl phosphate; 2-Hydroxy-3-oxoadipate; 2-Hydroxy-3-oxosuccinate; trans-2,3-Epoxysuccinate; (R)-3-Hydroxybutanoyl-CoA; L-threo-3-Methylaspartate; L-Malyl-CoA; Iminoaspartate; L-erythro-3-Methylmalyl-CoA; 2-Methylfumaryl-CoA; N-Formylderivatives; (2S)-Ethylmalonyl-CoA; (2S)-Methylsuccinyl-CoA; D-erythro-3-Hydroxyaspartate; (2R)-Ethylmalonyl-CoA; D-Ribulose 1-phosphate

This pathway is Glyoxylate and dicarboxylate metabolism - Escherichia coli APEC O1 (APEC).
KEGG pathway ecv00630
Class: Metabolism > Carbohydrate metabolism

[Modules complete in this genome]
- Glyoxylate cycle (M00012)
- Glycine cleavage system (M00621)

[Related pathways]
- Glycolysis / Gluconeogenesis; Citrate cycle (TCA cycle); Pentose phosphate pathway; Ascorbate and aldarate metabolism; Fatty acid degradation; Purine metabolism; Alanine, aspartate and glutamate metabolism; Glycine, serine and threonine metabolism; Cysteine and methionine metabolism; Pyruvate metabolism; Carbon fixation by Calvin cycle; Vitamin B6 metabolism; Nitrogen metabolism
